Tyrosine metabolism in an organism or community that the file does not name
Subsystem of FSW8-bin-3_model_KBase_model (celawson87/reverseEcology), a genome-scale metabolic model of an organism or community that the file does not name. It holds 3 reactions and 6 genes.
The model file names no subsystems; reactions are grouped by the subsystem or pathway that their identifiers have in BiGG, VMH, KEGG or MetaCyc, so a group may be only a fragment of its pathway.

- H+ + L-Tyrosine → CO2 + Tyramine in the cytosol_0. L tyrosine carboxy lyase tyramine forming (EC 4.1.1.25, 4.1.1.28), encoded by ((FSW8-bin-3.genome.CDS.1802)) or ((FSW8-bin-3.genome.CDS.2907 or FSW8-bin-3.genome.CDS.3140)).
- H+ + L-Dopa ⇌ CO2 + Dopamine in the cytosol_0. 3 4 Dihydroxy L phenylalanine carboxy lyase (EC 4.1.1.25, 4.1.1.28), encoded by FSW8-bin-3.genome.CDS.2907 or FSW8-bin-3.genome.CDS.3140.
- NAD + 3,4-Dihydroxyphenylethyleneglycol ⇌ NADH + H+ + 3,4-Dihydroxymandelaldehyde in the cytosol_0. 3,4-Dihydroxyphenylethyleneglycol:NAD+ oxidoreductase (EC 1.1.1.1), encoded by FSW8-bin-3.genome.CDS.2110 or FSW8-bin-3.genome.CDS.2238 or FSW8-bin-3.genome.CDS.2301.